Nicotinate and nicotinamide metabolism in Neisseria meningitidis LNP21362
Subsystem of 1386087.3 (emmamglass/PATHGENN), a genome-scale metabolic model of Neisseria meningitidis LNP21362. It holds 14 reactions and 19 genes.
The model file names no subsystems; reactions are grouped by the subsystem or pathway that their identifiers have in BiGG, VMH, KEGG or MetaCyc, so a group may be only a fragment of its pathway.
The model names genes by KEGG entries, such as nmp:NMBB_1647. These are probably homologs, not this organism's own genes.

- NAD + NADPH ⇌ NADH + NADP in the cytosol. Nad(P)(+) Transhydrogenase (B-Specific) (EC 1.6.1.1, 1.6.1.2, 1.6.1.3), encoded by nmp:NMBB_1647 or nmi:NMO_0880.
- Nicotinamide + H2O ⇌ NH3 + Niacin in the cytosol. Nicotinamidase (EC 3.5.1.19, 3.5.1.4), encoded by nme:NMB2157.
- PPi + Nicotinate ribonucleotide ⇌ PRPP + Niacin in the cytosol. Nicotinate Phosphoribosyltransferase (EC 2.4.2.11), encoded by nmt:NMV_0887 or aaxa:NCTC10138_01451.
- Nicotinamide ribonucleotide + H2O ⇌ NH3 + Nicotinate ribonucleotide in the cytosol. Nicotinamide-D-ribonucleotide amidohydrolase (EC 3.5.1.42), encoded by nme:NMB0043 or mbd:MEBOL_004984.
- ATP + Nicotinate ribonucleotide → PPi + Deamido-NAD in the cytosol. Atp:Nicotinamide-Nucleotide Adenylyltransferase, Nucleus (EC 2.7.7.1, 2.7.7.18), encoded by nme:NMB2024 or gdj:Gdia_1083.
- Deamido-NAD + H2O + ATP + L-Glutamine → NAD + PPi + AMP + L-Glutamate + 2 H+ in the cytosol. Nad(+) Synthase (Glutamine-Hydrolysing) (EC 6.3.5.1), encoded by lhk:LHK_01269.
- ATP + NH3 + Deamido-NAD → NAD + PPi + AMP + 2 H+ in the cytosol. Nad(+) Synthetase (EC 6.3.1.5, 6.3.5.1), encoded by nme:NMB1364.
- H2O + Nicotinate ribonucleotide → Nicotinate D-ribonucleoside + Phosphate in the cytosol. Nicotinate D-ribonucleotide phosphohydrolase (EC 3.1.3.5), encoded by nme:NMB1484 or bana:BARAN1_0251 or pib:BBD41_29180.
- Methylitaconate ⇌ Dimethylmaleic acid in the cytosol. Methylitaconate delta2-delta3-isomerase (EC 5.3.3.6), encoded by dku:Desku_3124.
- ATP + NAD ⇌ NADP + ADP + H+ in the cytosol. Rxnbwi-19.X (EC 2.7.1.23), encoded by nme:NMB0807.
- ATP + Nicotinamide ribonucleotide ⇌ NAD + PPi in the cytosol. Atp:Nicotinamide-Nucleotide Adenylyltransferase, Nucleus (EC 2.7.7.1, 2.7.7.18), encoded by nme:NMB2024 or gdj:Gdia_1083.
- O2 + L-Aspartate → H2O2 + Iminoaspartate in the cytosol. L-Aspartate Oxidase (EC 1.4.3.16), encoded by nmp:NMBB_0431.
- Iminoaspartate + Glycerone-phosphate → 2 H2O + Phosphate + H+ + Quinolinate in the cytosol. Quinolinate Synthase (EC 2.5.1.72), encoded by ngk:NGK_1860 or saga:M5M_19155.
- H2O + Nicotinamide ribonucleotide ⇌ N-Ribosylnicotinamide + Phosphate in the cytosol. Nicotinamide ribonucleotide phosphohydrolase (EC 3.1.3.5), encoded by nme:NMB1484 or bana:BARAN1_0251 or pib:BBD41_29180.

Genes: lhk:LHK_01269, nmp:NMBB_1647, nmi:NMO_0880, nme:NMB2157, nmt:NMV_0887, aaxa:NCTC10138_01451, nme:NMB0043, mbd:MEBOL_004984, dku:Desku_3124, nme:NMB0807, ngk:NGK_1860, saga:M5M_19155, nme:NMB2024, gdj:Gdia_1083, nmp:NMBB_0431, nme:NMB1484, bana:BARAN1_0251, pib:BBD41_29180, nme:NMB1364